One subsystem of Lactobacillus johnsonii strain UMNLJ95 (Tjmoutinho/Lactobacillus), a genome-scale metabolic model of Lactobacillus johnsonii: 14 reactions and 14 genes.
The model file names no subsystems; reactions are grouped by the subsystem or pathway that their identifiers have in BiGG, VMH, KEGG or MetaCyc, so a group may be only a fragment of its pathway.

reaction | equation | compartment | EC | gene rule | PMID
UTP:D-Tagatose 6-phosphate 1-phosphotransferase | UTP + D-Tagatose 6-phosphate <=> UDP + H+ + D-Tagatose 1,6-biphosphate | cytosol | 2.7.1.11 | 33959_._340_._peg_._23 or 33959_._340_._peg_._24 | -
CTP:D-Tagatose 6-phosphate 1-phosphotransferase | CTP + D-Tagatose 6-phosphate <=> H+ + CDP + D-Tagatose 1,6-biphosphate | cytosol | 2.7.1.11 | 33959_._340_._peg_._23 or 33959_._340_._peg_._24 | -
ATP:D-tagatose-6-phosphate 1-phosphotransferase | ATP + D-Tagatose 6-phosphate <=> ADP + H+ + D-Tagatose 1,6-biphosphate | cytosol | 2.7.1.11, 2.7.1.144, 2.7.1.56 | (33959_._340_._peg_._1155 and 33959_._340_._peg_._218) or 33959_._340_._peg_._1803 or (33959_._340_._peg_._23 or 33959_._340_._peg_._24) or 33959_._340_._peg_._1556 | -
ITP:D-Tagatose 6-phosphate 1-phosphotransferase | ITP + D-Tagatose 6-phosphate <=> H+ + IDP + D-Tagatose 1,6-biphosphate | cytosol | 2.7.1.11 | 33959_._340_._peg_._23 or 33959_._340_._peg_._24 | -
D-tagatose 1,6-bisphosphate D-glyceraldehyde-3-phosphate-lyase (glycerone-phosphate-forming) | D-Tagatose 1,6-biphosphate <=> Glycerone-phosphate + Glyceraldehyde3-phosphate | cytosol | 4.1.2.40 | 33959_._340_._peg_._221 | -
UDPglucose 4-epimerase | UDP-glucose <=> UDP-galactose | cytosol | 5.1.3.2 | 33959_._340_._peg_._1448 or 33959_._340_._peg_._1866 | -
UDP-D-galactopyranose furanomutase | UDP-galactose <=> UDP-D-galacto-1,4-furanose | cytosol | 5.4.99.9 | 33959_._340_._peg_._1616 | -
UTP:alpha-D-galactose-1-phosphate uridylyltransferase | UTP + D-Galactose 1-phosphate <=> PPi + UDP-galactose | cytosol | 2.7.7.10 | 33959_._340_._peg_._1557 or 33959_._340_._peg_._648 | -
a-galactosidase (stachyose) | H2O + Stachyose => Galactose + Melitose | cytosol | 3.2.1.22 | 33959_._340_._peg_._1255 | -
melibiose galactohydrolase | H2O + Melibiose <=> D-Glucose + Galactose | cytosol | 3.2.1.22 | 33959_._340_._peg_._1255 | -
ATP:D-galactose 1-phosphotransferase | ATP + Galactose <=> ADP + H+ + D-Galactose 1-phosphate | cytosol | 2.7.1.6 | 33959_._340_._peg_._1556 | -
Raffinose galactohydrolase | H2O + Melitose => Sucrose + Galactose | cytosol | 3.2.1.22 | 33959_._340_._peg_._1255 | -
sucrose glucohydrolase | H2O + Sucrose => D-Glucose + D-Fructose | cytosol | 3.2.1.10, 3.2.1.20, 3.2.1.48 | 33959_._340_._peg_._1053 | -
rxn03838 | H2O + Manninotriose => Galactose + Melibiose | cytosol | 3.2.1.22 | 33959_._340_._peg_._1255 | -

Subsystem: Galactose metabolism